Lipopolysaccharide Biosynthesis / Recycling in Zymomonas mobilis subsp. mobilis ZM4 = ATCC 31821
Subsystem of Zm_model_may_06_anaerobic_GF_2026_isobutanol (nnguyen3/Zmobilis-OptKnock), a genome-scale metabolic model of Zymomonas mobilis subsp. mobilis ZM4 = ATCC 31821. It holds 51 reactions and 25 genes.

1. Sedoheptulose 7-phosphate isomerase, EC 5.3.1.28
   Sedoheptulose 7-phosphate -> D-Glycero-D-manno-heptose 7-phosphate  (cytosol)
   Genes: ZMO1_ZMO1294

2. D-glycero-D-manno-heptose 7-phosphate kinase
   ATP + D-Glycero-D-manno-heptose 7-phosphate -> H+ + ADP + D-Glycero-D-manno-heptose 1,7-bisphosphate  (cytosol)
   Genes: ZMO1_ZMO1895

3. D-glycero-D-manno-heptose 1,7-bisphosphate phosphatase
   H2O + D-Glycero-D-manno-heptose 1,7-bisphosphate -> Phosphate + D-Glycero-D-manno-heptose 1-phosphate  (cytosol)
   Genes: ZMO1_ZMO1805 or ZMO1_ZMO0497

4. D-glycero-D-manno-hepose 1-phosphate adenyltransferase, EC 2.7.7.70
   H+ + ATP + D-Glycero-D-manno-heptose 1-phosphate -> Diphosphate + ADP-D-glycero-D-manno-heptose  (cytosol)
   Genes: ZMO1_ZMO1895

5. ADP-D-glycero-D-manno-heptose epimerase, EC 5.1.3.20
   ADP-D-glycero-D-manno-heptose -> ADP-L-glycero-D-manno-heptose  (cytosol)
   Genes: ZMO1_ZMO0941 or ZMO1_ZMO0867

6. Heptosyltransferase IV (LPS core synthesis), EC 2.4.1.56
   ADP-L-glycero-D-manno-heptose + Glucosyl-glucosyl-galactosyl-glucosyl-inner core oligosaccharide lipid A -> H+ + ADP + Core oligosaccharide lipid A  (cytosol)
   Genes: ZMO1_ZMO1957

7. Core oligosaccharide lipid A transport via ABC system (periplasm)
   ATP [cytosol] + H2O [cytosol] + Core oligosaccharide lipid A [cytosol] -> H+ [cytosol] + ADP [cytosol] + Phosphate [cytosol] + Core oligosaccharide lipid A [periplasm]
   Genes: ZMO1_ZMO1790

8. Core oligosaccharide lipid A transport via ABC system (periplasm to extracellular)
   ATP [cytosol] + Core oligosaccharide lipid A [periplasm] + H2O [cytosol] -> H+ [cytosol] + ADP [cytosol] + Phosphate [cytosol] + Core oligosaccharide lipid A [extracellular space]
   Genes: (ZMO1_ZMO1393 or ZMO1_ZMO1394) and ZMO1_ZMO0277

9. Heptosyltransferase I (LPS core synthesis), EC 2.4
   ADP-L-glycero-D-manno-heptose + KDO(2)-lipid (A) -> H+ + Heptosyl-kdo2-lipidA + ADP  (cytosol)

10. Heptosyltransferase II (LPS core synthesis), EC 2
   ADP-L-glycero-D-manno-heptose + Heptosyl-kdo2-lipidA -> H+ + ADP + Heptosyl-heptosyl-kdo2-lipidA  (cytosol)

11. LPS heptose kinase I (LPS core synthesis)
   Heptosyl-heptosyl-kdo2-lipidA + ATP -> H+ + Phospho-heptosyl-heptosyl-kdo2-lipidA + ADP  (cytosol)

12. Heptosyltransferase III (LPS core synthesis)
   ADP-L-glycero-D-manno-heptose + Phospho-heptosyl-heptosyl-kdo2-lipidA -> Heptosyl-phospho-heptosyl-heptosyl-kdo2-lipidA + H+ + ADP  (cytosol)

13. LPS heptose kinase II (LPS core synthesis)
   Heptosyl-phospho-heptosyl-heptosyl-kdo2-lipidA + ATP -> Phospho-heptosyl-phospho-heptosyl-heptosyl-kdo2-lipidA + H+ + ADP  (cytosol)
   Genes: ZMO1_ZMO1189

14. 3-deoxy-D-manno-octulosonic acid transferase III (LPS core biosynthesis)
   Phospho-heptosyl-phospho-heptosyl-heptosyl-kdo2-lipidA + CMP-3-deoxy-D-manno-octulosonate -> H+ + Kdo-phospho-heptosyl-phospho-heptosyl-heptosyl-kdo2-lipidA + CMP  (cytosol)

15. Rhamnosyltransferase I (LPS core biosynthesis)
   Kdo-phospho-heptosyl-phospho-heptosyl-heptosyl-kdo2-lipidA + DTDP-L-rhamnose -> H+ + Inner core oligosaccharide lipid A (E coli) + DTDP  (cytosol)

16. Glucosyltransferase I (LPS core synthesis)
   Inner core oligosaccharide lipid A (E coli) + UDPglucose -> H+ + Glucosyl-inner core oligosaccharide lipid A + UDP  (cytosol)
   Genes: ZMO1_ZMO1735

17. Galactosyltransferase I (LPS core synthesis)
   Glucosyl-inner core oligosaccharide lipid A + UDPglucose -> H+ + Galactosyl-glucosyl-inner core oligosaccharide lipid A + UDP  (cytosol)
   Genes: ZMO1_ZMO1957

18. Glucosyltransferase II (LPS core synthesis)
   UDPglucose + Galactosyl-glucosyl-inner core oligosaccharide lipid A -> H+ + Glucosyl-galactosyl-glucosyl-inner core oligosaccharide lipid A + UDP  (cytosol)

19. Glucosyltransferase III (LPS core synthesis)
   Glucosyl-galactosyl-glucosyl-inner core oligosaccharide lipid A + UDPglucose -> H+ + Glucosyl-glucosyl-galactosyl-glucosyl-inner core oligosaccharide lipid A + UDP  (cytosol)
   Genes: ZMO1_ZMO1957

20. 3-deoxy -D-manno-octulosonic -acid 8-phosphate synthase, EC 2.5.1.55
   Phosphoenolpyruvate + H2O + D-Arabinose 5-phosphate -> Phosphate + 3-Deoxy-D-manno-octulosonate 8-phosphate  (cytosol)
   Genes: ZMO1_ZMO1488

21. 3-deoxy-manno-octulosonate-8-phosphatase, EC 3.1.3.45
   H2O + 3-Deoxy-D-manno-octulosonate 8-phosphate -> Phosphate + 3-Deoxy-D-manno-2-octulosonate  (cytosol)
   Genes: ZMO1_ZMO1180

22. 3-deoxy-manno-octulosonate cytidylyltransferase, EC 2.7.7.38
   CTP + 3-Deoxy-D-manno-2-octulosonate -> Diphosphate + CMP-3-deoxy-D-manno-octulosonate  (cytosol)
   Genes: ZMO1_ZMO1489

23. 3-deoxy-D-manno-octulosonic acid transferase, EC 2.4.99.12
   CMP-3-deoxy-D-manno-octulosonate + 2,3,2'3'-Tetrakis(beta-hydroxymyristoyl)-D-glucosaminyl-1,6-beta-D-glucosamine 1,4'-bisphosphate -> H+ + CMP + KDO-lipid IV(A)  (cytosol)

24. 3-deoxy-D-manno-octulosonic acid transferase, EC 2.4.99.13
   CMP-3-deoxy-D-manno-octulosonate + KDO-lipid IV(A) -> H+ + CMP + KDO(2)-lipid IV(A)  (cytosol)
   Genes: ZMO1_ZMO0792 or ZMO1_ZMO1689

25. Endotoxin Synthesis (lauroyl transferase), EC 2.3.1.241
   Dodecanoyl-ACP (n-C12:0ACP) + KDO(2)-lipid IV(A) -> KDO(2)-lipid IV(A) with laurate + Acyl carrier protein  (cytosol)

26. UDP-N-acetylglucosamine acyltransferase, EC 2.3.1.129
   UDP-N-acetyl-D-glucosamine + (R)-3-Hydroxytetradecanoyl-[acyl-carrier protein] <-> UDP-3-O-(3-hydroxytetradecanoyl)-N-acetylglucosamine + Acyl carrier protein  (cytosol)
   Genes: ZMO1_ZMO1279

27. UDP-3-O-acetylglucosamine deacetylase, EC 3.5.1.108
   UDP-3-O-(3-hydroxytetradecanoyl)-N-acetylglucosamine + H2O -> Acetate + UDP-3-O-(3-hydroxytetradecanoyl)-D-glucosamine  (cytosol)

28. UDP-3-O-(3-hydroxymyristoyl)glucosamine acyltransferase, EC 2.3.1.191
   UDP-3-O-(3-hydroxytetradecanoyl)-D-glucosamine + (R)-3-Hydroxytetradecanoyl-[acyl-carrier protein] -> H+ + UDP-2,3-bis(3-hydroxytetradecanoyl)glucosamine + Acyl carrier protein  (cytosol)
   Genes: ZMO1_ZMO0704

29. UDP-sugar hydrolase, EC 3.6.1.54
   UDP-2,3-bis(3-hydroxytetradecanoyl)glucosamine + H2O -> 2 H+ + UMP + 2,3-Bis(3-hydroxytetradecanoyl)-beta-D-glucosaminyl 1-phosphate  (cytosol)

30. Lipid A disaccaride synthase, EC 2.4.1.182
   2,3-Bis(3-hydroxytetradecanoyl)-beta-D-glucosaminyl 1-phosphate + UDP-2,3-bis(3-hydroxytetradecanoyl)glucosamine -> H+ + Lipid A Disaccharide + UDP  (cytosol)

31. Tetraacyldisaccharide 4'kinase, EC 2.7.1.130
   ATP + Lipid A Disaccharide -> H+ + ADP + 2,3,2'3'-Tetrakis(beta-hydroxymyristoyl)-D-glucosaminyl-1,6-beta-D-glucosamine 1,4'-bisphosphate  (cytosol)

32. Endotoxin Synthesis (myristoyl transferase), EC 2.3.1.243
   KDO(2)-lipid IV(A) with laurate + Myristoyl-ACP (n-C14:0ACP) -> KDO(2)-lipid (A) + Acyl carrier protein  (cytosol)

33. Lipid A transport via ABC system (periplasm)
   KDO(2)-lipid (A) [cytosol] + ATP [cytosol] + H2O [cytosol] -> H+ [cytosol] + ADP [cytosol] + Phosphate [cytosol] + KDO(2)-lipid (A) [periplasm]
   Genes: ZMO1_ZMO1790

34. Phosphoethanolamine transferase (c-C16:1)
   KDO(2)-lipid (A) + Phosphatidylethanolamine (dihexadec-9enoyl, n-C16:1) -> Phosphoethanolamine KDO(2)-lipid (A) + 1,2-Diacyl-sn-glycerol (dihexadec-9-enoyl, n-C16:1)  (periplasm)

35. Phosphoethanolamine lipid A transport via ABC system (periplasm to extracellular)
   ATP [cytosol] + Phosphoethanolamine KDO(2)-lipid (A) [periplasm] + H2O [cytosol] -> H+ [cytosol] + ADP [cytosol] + Phosphate [cytosol] + Phosphoethanolamine KDO(2)-lipid (A) [extracellular space]
   Genes: (ZMO1_ZMO1393 or ZMO1_ZMO1394) and ZMO1_ZMO0277

36. Lipid A transport via ABC system (periplasm to extracellular)
   KDO(2)-lipid (A) [periplasm] + ATP [cytosol] + H2O [cytosol] -> H+ [cytosol] + ADP [cytosol] + Phosphate [cytosol] + KDO(2)-lipid (A) [extracellular space]
   Genes: (ZMO1_ZMO1393 or ZMO1_ZMO1394) and ZMO1_ZMO0277

37. Phosphoethanolamine transferase (c-C16:1)
   KDO(2)-lipid (A) + Phosphatidylethanolamine (dioctadec-11-enoyl, n-C18:1) -> 1,2-Diacyl-sn-glycerol (dioctadec-11-enoyl, n-C18:1) + Phosphoethanolamine KDO(2)-lipid (A)  (periplasm)

38. Lipid (cold) A transport via ABC system (periplasm)
   ATP [cytosol] + H2O [cytosol] + Cold adapted KDO(2)-lipid (A) [cytosol] -> H+ [cytosol] + Cold adapted KDO(2)-lipid (A) [periplasm] + ADP [cytosol] + Phosphate [cytosol]
   Genes: ZMO1_ZMO1790

39. Cold lipid A transport via ABC system (periplasm to extracellular)
   Cold adapted KDO(2)-lipid (A) [periplasm] + ATP [cytosol] + H2O [cytosol] -> H+ [cytosol] + ADP [cytosol] + Cold adapted KDO(2)-lipid (A) [extracellular space] + Phosphate [cytosol]
   Genes: (ZMO1_ZMO1393 or ZMO1_ZMO1394) and ZMO1_ZMO0277

40. Rhamanosyl-N-acetylglucosamyl-undecaprenyl diphosphate O-acetyltransferase (LPS O16 antigen biosynthesis)
   Acetyl-CoA + Rhamanosyl-N-acetylglucosamyl-undecaprenyl diphosphate -> CoA + O-acetyl-rhamanosyl-N-acetylglucosamyl-undecaprenyl diphosphate  (cytosol)
   Genes: ZMO1_ZMO1806

41. Glucosyltransferase I (LPS O16 antigen biosynthesis)
   UDPglucose + O-acetyl-rhamanosyl-N-acetylglucosamyl-undecaprenyl diphosphate -> H+ + Glucosyl-O-acetyl-rhamanosyl-N-acetylglucosamyl-undecaprenyl diphosphate + UDP  (cytosol)
   Genes: ZMO1_ZMO1232

42. UDP-glucuronate C-4'' decarboxylase, EC 1.1.1.305
   NAD+ + UDP-D-glucuronate -> UDP-4-keto-pyranose + NADH + CO2  (cytosol)
   Genes: ZMO1_ZMO0811

43. UDP-4''-ketopentose:UDP-4-amino-4-deoxy-L-arabinose aminotransferase, EC 2.6.1.87
   L-Glutamate + UDP-4-keto-pyranose <-> 2-Oxoglutarate + Uridine 5''-diphospho-{beta}-4-deoxy-4-amino-L-arabinose  (cytosol)
   Genes: ZMO1_ZMO0342

44. UDP-L-Ara4N formyltransferase, EC 2.1.2.13
   10-Formyltetrahydrofolate + Uridine 5''-diphospho-{beta}-4-deoxy-4-amino-L-arabinose -> H+ + 5,6,7,8-Tetrahydrofolate + Uridine 5''-diphospho-{beta}-4-deoxy-4-formamido-L-arabinose  (cytosol)
   Genes: ZMO1_ZMO0811

45. Undecaprenyl phosphate-L-Ara4FN transferase
   Uridine 5''-diphospho-{beta}-4-deoxy-4-formamido-L-arabinose + Undecaprenyl phosphate -> Undecaprenyl phosphate-4-amino-4-formyl-L-arabinose + UDP  (cytosol)
   Genes: ZMO1_ZMO0503

46. Enterobacterial common antigen polymerase (periplasm)
   (enterobacterial common antigen)x3 undecaprenyl-diphosphate + Undecaprenyl-diphospho N-acetylglucosamine-N-acetylmannosaminuronate-N-acetamido-4,6-dideoxy-D-galactose -> (enterobacterial common antigen)x4 undecaprenyl-diphosphate + Undecaprenyl diphosphate + H+  (periplasm)

47. KDO(2)-lipid IV A transport via ABC system (periplasm to extracellular)
   ATP [cytosol] + KDO(2)-lipid IV(A) [periplasm] + H2O [cytosol] -> H+ [cytosol] + ADP [cytosol] + Phosphate [cytosol] + KDO(2)-lipid IV(A) [extracellular space]
   Genes: (ZMO1_ZMO1393 or ZMO1_ZMO1394) and ZMO1_ZMO0277

48. Arabinose modified core oligosaccharide lipid A transport via ABC system (periplasm to extracellular)
   ATP [cytosol] + 4-Amino-4-deoxy-L-arabinose modified core oligosaccharide lipid A [periplasm] + H2O [cytosol] -> H+ [cytosol] + ADP [cytosol] + Phosphate [cytosol] + 4-Amino-4-deoxy-L-arabinose modified core oligosaccharide lipid A [extracellular space]
   Genes: (ZMO1_ZMO1393 or ZMO1_ZMO1394) and ZMO1_ZMO0277

49. Enterobacterial common antigen (x4) core oligosaccharide lipid A transport via ABC system (periplasm to extracellular)
   ATP [cytosol] + (enterobacterial common antigen)x4 core oligosaccharide lipid A [periplasm] + H2O [cytosol] -> H+ [cytosol] + ADP [cytosol] + Phosphate [cytosol] + (enterobacterial common antigen)x4 core oligosaccharide lipid A [extracellular space]
   Genes: (ZMO1_ZMO1393 or ZMO1_ZMO1394) and ZMO1_ZMO0277

50. Core oligosaccharide lipid A diphosphate transport via ABC system (periplasm to extracellular)
   Core oligosaccharide lipid A diphosphate [periplasm] + ATP [cytosol] + H2O [cytosol] -> H+ [cytosol] + ADP [cytosol] + Phosphate [cytosol] + Core oligosaccharide lipid A diphosphate [extracellular space]
   Genes: (ZMO1_ZMO1393 or ZMO1_ZMO1394) and ZMO1_ZMO0277

51. O16 antigen (x4) core oligosaccharide lipid A transport via ABC system (periplasm to extracellular)
   ATP [cytosol] + H2O [cytosol] + (O16 antigen)x4 core oligosaccharide lipid A [periplasm] -> H+ [cytosol] + (O16 antigen)x4 core oligosaccharide lipid A [extracellular space] + ADP [cytosol] + Phosphate [cytosol]
   Genes: (ZMO1_ZMO1393 or ZMO1_ZMO1394) and ZMO1_ZMO0277

Genes: ZMO1_ZMO1489, ZMO1_ZMO1805, ZMO1_ZMO0497, ZMO1_ZMO1294, ZMO1_ZMO0941, ZMO1_ZMO0867, ZMO1_ZMO1895, ZMO1_ZMO1488, ZMO1_ZMO1180, ZMO1_ZMO0704, ZMO1_ZMO1279, ZMO1_ZMO0792, ZMO1_ZMO1689, ZMO1_ZMO1232, ZMO1_ZMO1735, ZMO1_ZMO1790, ZMO1_ZMO1957, ZMO1_ZMO1806, ZMO1_ZMO0811, ZMO1_ZMO0342, ZMO1_ZMO0503, ZMO1_ZMO1189, ZMO1_ZMO1393, ZMO1_ZMO1394, ZMO1_ZMO0277